KBase model GCF_000023065.1: Purine metabolism
Organism: Tolumonas auensis DSM 9187
58 reactions and 49 genes.
The model file names no subsystems; reactions are grouped by the subsystem or pathway that their identifiers have in BiGG, VMH, KEGG or MetaCyc, so a group may be only a fragment of its pathway.

1. ATP:AMP phosphotransferase (rxn00097_c0), EC 2.7.4.3
   ATP + AMP + H+ <=> 2 ADP  (cytosol)
   Genes: TOLA_RS11235

2. 1-(5-Phospho-D-ribosyl)-5-amino-4-imidazolecarboxylate carboxy-lyase (rxn02938_c0), EC 4.1.1.21
   H+ + 5'-Phosphoribosyl-4-carboxy-5-aminoimidazole => CO2 + AIR  (cytosol)
   Genes: (TOLA_RS07325 and TOLA_RS07320 and TOLA_RS00815) or TOLA_RS07320 or (TOLA_RS07325 and TOLA_RS00815)

3. 2-(Formamido)-N1-(5-phosphoribosyl)acetamidine cyclo-ligase (ADP-forming) (rxn02937_c0), EC 6.3.3.1
   ATP + 5'-Phosphoribosylformylglycinamidine <=> ADP + Phosphate + H+ + AIR  (cytosol)
   Genes: TOLA_RS04705

4. 2'-Deoxyguanosine 5'-monophosphate phosphohydrolase (rxn01445_c0), EC 3.1.3.5
   H2O + dGMP => Phosphate + Deoxyguanosine  (cytosol)
   Genes: TOLA_RS04135

5. dGTP triphosphohydrolase (rxn01352_c0), EC 3.1.5.1
   H2O + dGTP <=> Deoxyguanosine + Triphosphate  (cytosol)
   Genes: TOLA_RS03195

6. Deoxyguanosine:orthophosphate ribosyltransferase (rxn01446_c0), EC 2.4.2.1, 2.4.2.4
   Phosphate + Deoxyguanosine <=> Guanine + deoxyribose-1-phosphate  (cytosol)
   Genes: TOLA_RS13205 and TOLA_RS15550

7. guanosine:phosphate alpha-D-ribosyltransferase (rxn01548_c0), EC 2.4.2.1, 2.4.2.15
   Phosphate + Guanosine <=> Guanine + Ribose 1-phosphate  (cytosol)
   Genes: TOLA_RS13205 and TOLA_RS15550

8. GMP:diphosphate 5-phospho-alpha-D-ribosyltransferase (rxn00915_c0), EC 2.4.2.22, 2.4.2.7, 2.4.2.8
   PRPP + Guanine => PPi + H+ + GMP  (cytosol)
   Genes: TOLA_RS04160 or TOLA_RS04140

9. inosine-5'-phosphate:NADP+ oxidoreductase (aminating) (rxn00837_c0), EC 1.6.6.8, 1.7.1.7
   NADPH + 2 H+ + GMP => NADP + NH3 + IMP  (cytosol)
   Genes: TOLA_RS12700

10. IMP:L-aspartate ligase (GDP-forming) (rxn00838_c0), EC 6.3.4.4
   GTP + L-Aspartate + IMP => Phosphate + GDP + 2 H+ + Adenylosuccinate  (cytosol)
   Genes: TOLA_RS12105

11. N6-(1,2-dicarboxyethyl)AMP AMP-lyase (fumarate-forming) (rxn00800_c0), EC 4.3.2.2
   Adenylosuccinate <=> AMP + Fumarate  (cytosol)
   Genes: TOLA_RS11830

12. 1-(5'-Phosphoribosyl)-5-amino-4-(N-succinocarboxamide)-imidazole AMP-lyase (rxn03136_c0), EC 4.3.2.2
   SAICAR <=> H+ + Fumarate + AICAR  (cytosol)
   Genes: TOLA_RS11830

13. 10-Formyltetrahydrofolate:5'-phosphoribosyl-5-amino-4-imidazolecarboxamide formyltransferase (rxn03137_c0), EC 2.1.2.3
   10-Formyltetrahydrofolate + AICAR <=> Tetrahydrofolate + FAICAR  (cytosol)
   Genes: TOLA_RS02795

14. 10-Formyltetrahydrofolate:5'-phosphoribosylglycinamide formyltransferase (rxn03004_c0), EC 2.1.2.2
   10-Formyltetrahydrofolate + GAR <=> H+ + Tetrahydrofolate + N-Formyl-GAR  (cytosol)
   Genes: TOLA_RS04700

15. 5'-Phosphoribosylformylglycinamide:L-glutamine amido-ligase (ADP-forming) (rxn03084_c0), EC 6.3.5.3
   H2O + ATP + L-Glutamine + N-Formyl-GAR => ADP + Phosphate + L-Glutamate + H+ + 5'-Phosphoribosylformylglycinamidine  (cytosol)
   Genes: TOLA_RS03265

16. IMP 1,2-hydrolase (decyclizing) (rxn00832_c0), EC 2.1.2.3, 3.5.4.10
   H2O + IMP <=> FAICAR  (cytosol)
   Genes: TOLA_RS02795

17. Inosine 5'-monophosphate phosphohydrolase (rxn00831_c0), EC 3.1.3.5, 3.1.3.99
   H2O + IMP => Phosphate + Inosine  (cytosol)
   Genes: TOLA_RS04135

18. inosine:phosphate alpha-D-ribosyltransferase (rxn01358_c0), EC 2.4.2.1, 2.4.2.15
   Phosphate + Inosine <=> HYXN + Ribose 1-phosphate  (cytosol)
   Genes: TOLA_RS13205 and TOLA_RS15550

19. IMP:diphosphate phospho-D-ribosyltransferase (rxn00836_c0), EC 2.4.2.8
   PRPP + HYXN => PPi + H+ + IMP  (cytosol)
   Genes: TOLA_RS04160

20. IMP:NAD+ oxidoreductase (rxn00834_c0), EC 1.1.1.205
   H2O + NAD + IMP <=> NADH + H+ + XMP  (cytosol)
   Genes: TOLA_RS11030

21. Xanthosine-5'-phosphate:L-glutamine amido-ligase (AMP-forming) (rxn00917_c0), EC 6.3.5.2
   H2O + ATP + L-Glutamine + XMP => PPi + AMP + L-Glutamate + 3 H+ + GMP  (cytosol)
   Genes: TOLA_RS11025 and TOLA_RS15950

22. Guanosine 5'-monophosphate phosphohydrolase (rxn00913_c0), EC 3.1.3.5
   H2O + GMP => Phosphate + Guanosine  (cytosol)
   Genes: TOLA_RS04135

23. ATP:GMP phosphotransferase (rxn00239_c0), EC 2.7.4.8
   ATP + H+ + GMP <=> ADP + GDP  (cytosol)
   Genes: TOLA_RS00960

24. Xanthosine 5'-phosphate phosphohydrolase (rxn01961_c0), EC 3.1.3.5
   H2O + XMP => Phosphate + Xanthosine  (cytosol)
   Genes: TOLA_RS04135

25. Xanthosine:orthophosphate ribosyltransferase (rxn01649_c0), EC 2.4.2.-, 2.4.2.1
   Phosphate + Xanthosine <=> XAN + Ribose 1-phosphate  (cytosol)
   Genes: TOLA_RS13205 and TOLA_RS15550

26. XMP:pyrophosphate phosphoribosyltransferase (rxn01544_c0), EC 2.4.2.22, 2.4.2.8
   PRPP + XAN => PPi + H+ + XMP  (cytosol)
   Genes: TOLA_RS04160 or TOLA_RS04140

27. Adenosine:phosphate alpha-D-ribosyltransferase (rxn01138_c0), EC 2.4.2.1
   Phosphate + Adenosine <=> Adenine + Ribose 1-phosphate  (cytosol)
   Genes: TOLA_RS13205 and TOLA_RS15550

28. AMP:diphosphate phospho-D-ribosyltransferase (rxn00139_c0), EC 2.4.2.7, 2.4.2.8
   PRPP + Adenine => PPi + AMP + H+  (cytosol)
   Genes: TOLA_RS11260

29. Deoxyadenosine:orthophosphate ribosyltransferase (rxn01859_c0), EC 2.4.2.1
   Phosphate + Deoxyadenosine <=> Adenine + deoxyribose-1-phosphate  (cytosol)
   Genes: TOLA_RS13205 and TOLA_RS15550

30. Deoxyinosine:orthophosphate ribosyltransferase (rxn01985_c0), EC 2.4.2.1, 2.4.2.4
   Phosphate + Deoxyinosine <=> HYXN + deoxyribose-1-phosphate  (cytosol)
   Genes: TOLA_RS13205 and TOLA_RS15550

31. 2'-Deoxyguanosine 5'-triphosphate:oxydized-thioredoxin 2'-oxidoreductase (rxn05234_c0), EC 1.17.4.2
   GTP + trdrd => H2O + dGTP + trdox  (cytosol)
   Genes: TOLA_RS02185

32. ATP:dGDP phosphotransferase (rxn01353_c0), EC 2.7.4.6
   ATP + dGDP <=> ADP + dGTP  (cytosol)
   Genes: TOLA_RS10230

33. rxn04457 (rxn04457_c0)
   5-Hydroxy-2-oxo-4-ureido-2,5-dihydro-1H-imidazole-5-carboxylate => CO2 + (R)-Allantoin  (cytosol)

34. 5-phosphoribosylamine:diphosphate phospho-alpha-D-ribosyltransferase (glutamate-amidating) (rxn00790_c0), EC 2.4.2.14
   H2O + L-Glutamine + PRPP => PPi + L-Glutamate + H+ + 5-Phosphoribosylamine  (cytosol)
   Genes: TOLA_RS03950

35. 5-Phospho-D-ribosylamine:glycine ligase (ADP-forming) (rxn02895_c0), EC 6.3.4.13
   ATP + Glycine + 5-Phosphoribosylamine => ADP + Phosphate + H+ + GAR  (cytosol)
   Genes: TOLA_RS02790

36. ATP:GDP phosphotransferase (rxn00237_c0), EC 2.7.4.6
   ATP + GDP <=> ADP + GTP  (cytosol)
   Genes: TOLA_RS10230

37. Adenosine 5'-monophosphate phosphohydrolase (rxn00132_c0), EC 3.1.3.5
   H2O + AMP => Phosphate + Adenosine  (cytosol)
   Genes: TOLA_RS04135

38. Adenosine aminohydrolase (rxn01137_c0), EC 3.5.4.4
   H2O + H+ + Adenosine => NH3 + Inosine  (cytosol)
   Genes: TOLA_RS11205

39. P1,P4-bis(5'-adenosyl)-tetraphosphate nucleotidebisphosphohydrolase (rxn00095_c0), EC 3.6.1.41
   H2O + AppppA => 2 ADP  (cytosol)
   Genes: TOLA_RS12060

40. ATP:(d)GMP phosphotransferase (rxn01509_c0), EC 2.7.4.12, 2.7.4.8
   ATP + H+ + dGMP <=> ADP + dGDP  (cytosol)
   Genes: TOLA_RS00960

41. 1-(5-Phosphoribosyl)-5-amino-4-carboxyimidazole:L-aspartate ligase (ADP-forming) (rxn03147_c0), EC 6.3.2.6
   ATP + L-Aspartate + 5'-Phosphoribosyl-4-carboxy-5-aminoimidazole => ADP + Phosphate + H+ + SAICAR  (cytosol)
   Genes: TOLA_RS06375

42. ATP:IDP phosphotransferase (rxn00515_c0), EC 2.7.4.6
   ATP + IDP <=> ADP + ITP  (cytosol)
   Genes: TOLA_RS10230

43. ADPribose ribophosphohydrolase (rxn00775_c0), EC 3.6.1.-, 3.6.1.13, 3.6.1.21
   H2O + ADPribose => AMP + 2 H+ + ribose-5-phosphate  (cytosol)
   Genes: TOLA_RS08060 and TOLA_RS02055

44. 2'-Deoxyadenosine 5'-diphosphate:oxidized-thioredoxin 2'-oxidoreductase (rxn05231_c0), EC 1.17.4.1
   ADP + trdrd => H2O + dADP + trdox  (cytosol)
   Genes: TOLA_RS07290 or TOLA_RS07295

45. ATP:dAMP phosphotransferase (rxn01127_c0), EC 2.7.4.11, 2.7.4.3
   ATP + H+ + dAMP <=> ADP + dADP  (cytosol)
   Genes: TOLA_RS11235

46. ATP:dADP phosphotransferase (rxn00839_c0), EC 2.7.4.6
   ATP + dADP <=> ADP + dATP  (cytosol)
   Genes: TOLA_RS10230

47. ATP:sulfate adenylyltransferase (rxn00379_c0), EC 2.7.7.4
   ATP + Sulfate <=> PPi + APS  (cytosol)
   Genes: TOLA_RS12950 or TOLA_RS12945

48. ATP:adenylylsulfate 3'-phosphotransferase (rxn00361_c0), EC 2.7.1.25
   ATP + APS <=> ADP + 3-phosphoadenylylsulfate + H+  (cytosol)
   Genes: TOLA_RS12940

49. ATP:GTP 3'-diphosphotransferase (rxn00303_c0), EC 2.7.6.5
   ATP + GTP <=> AMP + 2 H+ + Guanosine 5'-triphosphate,3'-diphosphate  (cytosol)
   Genes: TOLA_RS14030 or TOLA_RS00950

50. Guanosine 3'-diphosphate 5'-triphosphate 5'-phosphohydrolase (rxn02449_c0), EC 3.6.1.11, 3.6.1.40
   H2O + Guanosine 5'-triphosphate,3'-diphosphate => Phosphate + H+ + Guanosine 3',5'-bis(diphosphate)  (cytosol)
   Genes: TOLA_RS13520

51. guanosine-3',5'-bis(diphosphate) 3'-diphosphohydrolase (rxn00242_c0), EC 3.1.7.2
   H2O + Guanosine 3',5'-bis(diphosphate) => PPi + GDP  (cytosol)
   Genes: TOLA_RS00950

52. ATP diphosphate-lyase (cyclizing; 3',5'-cyclic-AMP-forming) (rxn00065_c0), EC 4.6.1.1
   ATP => PPi + H+ + cAMP  (cytosol)
   Genes: (TOLA_RS13540 and TOLA_RS16040) or (TOLA_RS13540 and TOLA_RS16040)

53. Urea amidohydrolase (rxn00101_c0), EC 3.5.1.5
   H2O + 2 H+ + Urea => CO2 + 2 NH3  (cytosol)
   Genes: (TOLA_RS08250 and TOLA_RS08245 and TOLA_RS08255) or (TOLA_RS08240 and TOLA_RS08230 and TOLA_RS08225 and TOLA_RS08260)

54. 2'-Deoxyadenosine 5'-monophosphate phosphohydrolase (rxn01507_c0), EC 3.1.3.5
   H2O + dAMP => Phosphate + Deoxyadenosine  (cytosol)
   Genes: TOLA_RS04135

55. Deoxyadenosine aminohydrolase (rxn01858_c0), EC 3.5.4.4
   H2O + H+ + Deoxyadenosine => NH3 + Deoxyinosine  (cytosol)
   Genes: TOLA_RS11205

56. 2'-Deoxyguanosine 5'-diphosphate:oxidized-thioredoxin 2'-oxidoreductase (rxn05233_c0), EC 1.17.4.1
   GDP + trdrd => H2O + dGDP + trdox  (cytosol)
   Genes: TOLA_RS07290 or TOLA_RS07295

57. ATP:carbamate phosphotransferase (rxn00114_c0), EC 2.7.2.2
   ATP + CO2 + NH3 <=> ADP + 2 H+ + Carbamoylphosphate  (cytosol)
   Genes: TOLA_RS12500

58. 2'-Deoxyadenosine 5'-triphosphate:oxydized-thioredoxin 2'-oxidoreductase (rxn05232_c0), EC 1.17.4.2
   ATP + trdrd => H2O + dATP + trdox  (cytosol)
   Genes: TOLA_RS02185